Arginine and proline metabolism in Clostridioides difficile ATCC 9689
Subsystem of AGORA2 Clostridioides difficile ATCC 9689, a genome-scale metabolic model of Clostridioides difficile ATCC 9689, version 2.01. It holds 29 reactions and 61 genes.

- 1-Pyrroline-4-hydroxy-2-carboxylate + Water + proton <=> 2,5-Dioxopentanoate + Ammonium in the cytosol. 1-Pyrroline-4-hydroxy-2-carboxylate aminohydrolase (decyclizing) (EC 3.5.4.22), encoded by M018_RS0108320.
- 5-Deoxyadenosine + Water => 5-deoxyribose + Adenine in the cytosol. 5-deoxyadenosine nuclosidase, no gene assigned.
- N(2)-acetyl-L-ornithine + Carbamoyl phosphate => N-Acetyl-L-citrulline + hydrogenphosphate in the cytosol. N-acetylornithine carbamoyltransferase (EC 2.1.3.9), encoded by WP_009898703.1 or WP_003430704.1 or KNZ77_RS17415 [WP_003421354.1] or WP_003430702.1.
- N(2)-acetyl-L-ornithine + 2-Oxoglutarate <=> 2-acetamido-5-oxopentanoate + L-glutamate in the cytosol. acetylornithine transaminase (EC 2.6.1.11), encoded by 1121308.3.3432_7.peg.
- N(2)-acetyl-L-ornithine + L-glutamate <=> N-acetyl-L-glutamate(2-) + Ornithine in the cytosol. ornithine transacetylase (EC 2.3.1.35), encoded by 1121308.3.1302_17.peg or 1121308.3.308_17.peg or 1121308.3.3485_17.peg.
- N-acetyl-L-glutamate(2-) + ATP => N-acetyl-L-gamma-glutamyl phosphate(3-) + ADP in the cytosol. acetylglutamate kinase (EC 2.7.2.8), encoded by 1121308.3.3431_19_1.peg.
- 4-Aminobutanoate + L-arginine <=> 4-Guanidinobutanoate + Ornithine in the cytosol. L-Arginine:glycine amidinotransferase, encoded by M018_RS0101305 or fsa [WP_003423115.1] or M018_RS0100140 or M018_RS0119940 or KNZ77_RS15355 [WP_003440006.1].
- Ornithine => Ammonium + L-proline in the cytosol. ornithine cyclodeaminase (EC 4.3.1.12), encoded by 1121308.3.1230.peg or 1121308.3.525.peg.
- Nicotinamide adenine dinucleotide phosphate + L-proline <=> 1-Pyrroline-5-carboxylate + 2 proton + Nicotinamide adenine dinucleotide phosphate - reduced in the cytosol. L-ProlineNADP+ 5-oxidoreductase (EC 1.5.1.2), encoded by M018_RS0118335 or M018_RS0110295 or proC [WP_003434098.1] or WP_009898446.1.
- 1-Pyrroline-5-carboxylate + 2 proton + Nicotinamide adenine dinucleotide phosphate - reduced => Nicotinamide adenine dinucleotide phosphate + L-proline in the cytosol. Pyrroline-5-Carboxylate Reductase (EC 1.5.1.2), no gene assigned.
- Nicotinamide adenine dinucleotide + L-proline => 1-Pyrroline-5-carboxylate + 2 proton + Nicotinamide adenine dinucleotide - reduced in the cytosol. L-ProlineNAD+ 5-Oxidoreductase (EC 1.5.1.2, 1.5.99.8), encoded by M018_RS0118335 or M018_RS0110295 or WP_009898446.1 or proC [WP_003434098.1].
- Flavin adenine dinucleotide oxidized + L-proline => 1-Pyrroline-5-carboxylate + Flavin adenine dinucleotide reduced + proton in the cytosol. Proline Dehydrogenase (EC 1.5.-.-, 1.5.99.8), no gene assigned.
- L-proline <=> D-proline in the cytosol. proline racemase (EC 5.1.1.4), encoded by KNZ77_RS16095 [WP_003422090.1] or M018_RS0118560.
- 5-Aminopentanoate + Lipoate <=> dihydrolipoate + proton + D-proline in the cytosol. 5-Aminopentanoate:lipoate oxidoreductase (cyclizing) (EC 1.4.1.12, 1.21.4.1), encoded by (M018_RS0118540 or M018_RS0118535) or (M018_RS0118525 or M018_RS0118545 or M018_RS0118550) or (M018_RS0118525 or M018_RS0118545 or M018_RS0118550).
- proton + Nicotinamide adenine dinucleotide - reduced + D-proline => 5-Aminopentanoate + Nicotinamide adenine dinucleotide in the cytosol. D-proline reductase (EC 1.21.4.1), no gene assigned.
- S-Adenosyl-L-methionine + proton => S-Adenosylmethioninamine + Carbon dioxide in the cytosol. Adenosylmethionine Decarboxylase (EC 4.1.1.50), encoded by M018_RS0117320.
- Allophanate + Water + 3 proton => 2 Carbon dioxide + 2 Ammonium in the cytosol. allophanate hydrolase (EC 3.5.1.54), encoded by (WP_009896290.1 or pxpB [WP_009889166.1]) or (M018_RS0109715 and M018_RS0109720).
- L-arginine + proton => agmatinium(2+) + Carbon dioxide in the cytosol. arginine decarboxylase (EC 4.1.1.19), encoded by M018_RS0117315 or WP_009898754.1 or WP_009895922.1.
- agmatinium(2+) + Water => Putrescine + Urea in the cytosol. agmatinase (EC 3.5.3.11), encoded by speB [WP_009888724.1] or M018_RS0117330.
- Putrescine + Spermidine <=> trimethylenediaminium + Homospermidine in the cytosol. Spermidine:putrescine 4-aminobutyltransferase, encoded by M018_RS0119175 or KNZ77_RS09020 [WP_003439438.1].
- 2 Putrescine <=> Homospermidine + Ammonium in the cytosol. Putrescine:putrescine 4-aminobutyltransferase (ammonia-forming), encoded by M018_RS0119175.
- creatinine + Water + proton <=> N-Methylhydantoin + Ammonium in the cytosol. Creatinine iminohydrolase, encoded by M018_RS0108330.
- 2-Oxoglutarate + erythro-4-hydroxy-L-glutamate(1-) => 4-hydroxy-2-oxoglutarate(2-) + L-glutamate in the cytosol. L-Erythro-4-Hydroxyglutamate:2-Oxoglutarate Aminotransferase (EC 2.6.1.1), encoded by M018_RS0104515 or M018_RS0102130 or M018_RS0107165 or M018_RS0118045 or M018_RS0101070 or M018_RS0115835 or M018_RS0112125 or WP_009897557.1 or M018_RS0109830 or M018_RS0100915 or M018_RS0101580 or M018_RS0109475 or WP_009892490.1 or KNZ77_RS13990 [WP_003436139.1] or KNZ77_RS06500 [WP_003438357.1].
- gamma-glutamyl-gamma-butyraldehyde + Water + Nicotinamide adenine dinucleotide phosphate <=> gamma-glutamyl-gamma aminobutyric acid + 2 proton + Nicotinamide adenine dinucleotide phosphate - reduced in the cytosol. gamma-glutamyl-gamma aminobutyric acid dehydrogenase (EC 1.2.1.-), encoded by M018_RS0118635 or KNZ77_RS16025 [WP_003422061.1].
- gamma-glutamyl-gamma-butyraldehyde + Water + Nicotinamide adenine dinucleotide <=> gamma-glutamyl-gamma aminobutyric acid + 2 proton + Nicotinamide adenine dinucleotide - reduced in the cytosol. Gamma-glutamyl-gamma aminobutyric acid dehydrogenase, NAD (EC 1.2.1.-), encoded by M018_RS0118635 or KNZ77_RS16025 [WP_003422061.1].
- Glutathionylspermidine + Water => Reduced glutathione + Spermidine in the cytosol. Glutathionylspermidine amidase (EC 3.5.1.78), encoded by M018_RS0115310.
- trans-4-hydroxy-L-proline => 1-Pyrroline-5-carboxylate + Water + proton in the cytosol. Hydroxyproline dehydratase, no gene assigned.
- 5-Methylthioadenosine + Water => 5-Methylthio-D-ribose + Adenine in the cytosol. methylthioadenosine nucleosidase (EC 3.2.2.16), encoded by (M018_RS0102790 or M018_RS0102595) and (M018_RS0102790 or M018_RS0102595).
- trans-4-hydroxy-L-proline + Flavin adenine dinucleotide oxidized <=> L-1-Pyrroline-3-hydroxy-5-carboxylate + Flavin adenine dinucleotide reduced + proton in the cytosol. Proline dehydrogenase (trans-4-Hydroxy-L-proline) (EC 1.5.99.8), no gene assigned.